One subsystem of SRR9220028.asm1 (Gibbons-Lab/2021_microbiome_course_data), a genome-scale metabolic model of an organism or community that the file does not name: 8 reactions and 8 genes.
The model file names no subsystems; reactions are grouped by the subsystem or pathway that their identifiers have in BiGG, VMH, KEGG or MetaCyc, so a group may be only a fragment of its pathway.

reaction | equation | compartment | EC | gene rule | PMID
3-hydroxyacyl-CoA dehydratase (3-hydroxyisobutyryl-CoA) (mitochondria) | 2-Methylprop-2-enoyl-CoA + H2O -> (S)-3-Hydroxyisobutyryl-CoA | cytosol | 4.2.1.17 | k141_26_8 | -
2-oxoisovalerate dehydrogenase (acylating; 4-methyl-2-oxopentaoate) | 4-Methyl-2-oxopentanoate + CoA + NAD+ <-> CO2 + Isovaleryl-CoA + NADH | cytosol | 1.2.1.25 | k141_36_48 or (k141_36_47 and k141_36_48 and k141_36_49) or (k141_36_47 and k141_36_48 and k141_36_50) or (k141_36_48 and k141_36_49 and k141_36_50) or (k141_36_47 and k141_36_48 and k141_36_49 and k141_36_50) | -
2-oxoisovalerate dehydrogenase (acylating; 3-methyl-2-oxobutanoate) | 3-Methyl-2-oxobutanoate + CoA + NAD+ -> CO2 + Isobutyryl-CoA + NADH | cytosol | 1.2.1.25 | k141_36_48 or (k141_36_47 and k141_36_48 and k141_36_49) or (k141_36_47 and k141_36_48 and k141_36_50) or (k141_36_48 and k141_36_49 and k141_36_50) or (k141_36_47 and k141_36_48 and k141_36_49 and k141_36_50) | -
2-oxoisovalerate dehydrogenase (acylating; 3-methyl-2-oxopentanoate) | (S)-3-Methyl-2-oxopentanoate + CoA + NAD+ -> 2-Methylbutanoyl-CoA + CO2 + NADH | cytosol | 1.2.1.25 | k141_36_48 or (k141_36_47 and k141_36_48 and k141_36_49) or (k141_36_47 and k141_36_48 and k141_36_50) or (k141_36_48 and k141_36_49 and k141_36_50) or (k141_36_47 and k141_36_48 and k141_36_49 and k141_36_50) | -
2-oxoisovalerate dehydrogenase (acylating; 3-methyl-2-oxopentanoate) | 2-Methylbutanoyl-CoA + FAD -> Trans-2-Methylbut-2-enoyl-CoA + FADH2 | cytosol | 1.3.99.3 | - | -
2 Methylprop 2 enoyl CoA  2 Methylbut 2 enoyl CoA | Trans-2-Methylbut-2-enoyl-CoA + H2O -> (S)-3-Hydroxy-2-methylbutyryl-CoA | cytosol | 4.2.1.17 | k141_26_8 | -
3 hydroxyacyl CoA dehydrogenase  2 Methylacetoacetyl CoA | (S)-3-Hydroxy-2-methylbutyryl-CoA + NAD+ <-> 2-Methyl-3-acetoacetyl-CoA + H+ + NADH | cytosol | 1.1.1.178, 1.1.1.35 | k141_1_34 or k141_39_39 | -
2-Methylacetyl-CoA thiolase | 2-Methyl-3-acetoacetyl-CoA + CoA -> Acetyl-CoA + Propanoyl-CoA | cytosol | 2.3.1.16, 2.3.1.9 | k141_24_48 | -

Subsystem: Valine, leucine and isoleucine degradation